De Novo Triacylglycerol Biosynthesis TG(i-20:0/i-14:0/i-21:0) (SMP0103908, PW104948)

Organism: Mus musculus
Category: Metabolic
Propagated by homology from PW041347

Reactions
1. NADH + Dihydroxyacetone phosphate + Hydrogen Ion => NAD + Glycerol 3-phosphate; catalyst: Glycerol-3-phosphate dehydrogenase [NAD(+)], cytoplasmic (Gpd1)
2. Isoeicosanoyl-CoA + Glycerol 3-phosphate => Coenzyme A + LPA(i-20:0/0:0); catalyst: Glycerol-3-phosphate acyltransferase 1, mitochondrial (Gpam)
3. Transport: LPA(i-20:0/0:0) [Mitochondrial Outer Membrane] => LPA(i-20:0/0:0) [Endoplasmic Reticulum Membrane]
4. LPA(i-20:0/0:0) + Isotetradecanoyl-CoA => Coenzyme A + PA(i-20:0/i-14:0); catalyst: 1-acyl-sn-glycerol-3-phosphate acyltransferase beta (Agpat2)
5. Water + PA(i-20:0/i-14:0) => Phosphate + DG(i-20:0/i-14:0/0:0); catalyst: Phosphatidate phosphatase LPIN1 (Lpin1)
6. Isoheneicosanoyl-CoA + DG(i-20:0/i-14:0/0:0) => Coenzyme A + TG(i-20:0/i-14:0/i-21:0); catalyst: Diacylglycerol O-acyltransferase 1 (Dgat1)

Linked pathways
Glycolysis via Dihydroxyacetone phosphate

Proteins
Diacylglycerol O-acyltransferase 1 (Dgat1, Q9Z2A7); Glycerol-3-phosphate acyltransferase 1, mitochondrial (Gpam, Q61586); Phosphatidate phosphatase LPIN1 (Lpin1, Q91ZP3); 1-acyl-sn-glycerol-3-phosphate acyltransferase beta (Agpat2, Q8K3K7); Glycerol-3-phosphate dehydrogenase [NAD(+)], cytoplasmic (Gpd1, P13707)

Metabolites
Coenzyme A; DG(i-20:0/i-14:0/0:0); Dihydroxyacetone phosphate; Glycerol 3-phosphate; Hydrogen Ion; Isoeicosanoyl-CoA; Isoheneicosanoyl-CoA; Isotetradecanoyl-CoA; LPA(i-20:0/0:0); NAD; NADH; PA(i-20:0/i-14:0); Phosphate; TG(i-20:0/i-14:0/i-21:0); Water

Summary
A triglyceride (TG, triacylglycerol, TAG, or triacylglyceride) is an ester derived from glycerol and three fatty acids. Triglycerides are the main constituents of body fat in humans and other animals, as well as vegetable fat. They are also present in the blood to enable the bidirectional transference of adipose fat and blood glucose from the liver, and are a major component of human skin oils (Wikipedia). De novo biosynthesis of triglycerides is also known as the phosphatidic acid pathway, and it is mainly associated with the liver and adipose tissue. All membrane-localized enzymes are coloured dark green in the image. First, dihydroxyacetone phosphate (or glycerone phosphate) from glycolysis is used by the cytosolic enzyme glycerol-3-phosphate dehydrogenase [NAD(+)] to synthesize sn-glycerol 3-phosphate. Second, the mitochondrial outer membrane enzyme glycerol-3-phosphate acyltransferase esterifies an acyl-group to the sn-1 position of sn-glycerol 3-phosphate to form 1-acyl-sn-glycerol 3-phosphate (lysophosphatidic acid or LPA). The next three steps are localized to the endoplasmic reticulum membrane. The enzyme 1-acyl-sn-glycerol-3-phosphate acyltransferase converts LPA into phosphatidic acid (1,2-diacyl-sn-glycerol 3-phosphate) by esterifying an acyl-group to the sn-2 position of the glycerol backbone. Next, magnesium-dependent phosphatidate phosphatase catalyzes the conversion of phosphatidic acid into diacylglycerol. Last, the enzyme diacylglycerol O-acyltransferase synthesizes triacylglycerol from diacylglycerol and a fatty acyl-CoA.

References
PMID 8944226